One subsystem of lgmncmodiMM904_NADcorrected_1127_MTHFDi (tlawrence3/Tasmanian-Devil), a genome-scale metabolic model of Saccharomyces cerevisiae S288C: 5 reactions and 6 genes.
The model file names no subsystems; reactions are grouped by the subsystem or pathway that their identifiers have in BiGG, VMH, KEGG or MetaCyc, so a group may be only a fragment of its pathway.

- 2 Acetyl_CoA -> Acetoacetyl_CoA + Coenzyme_A in the mitochondrion. Acetyl CoA C acetyltransferase  mitochondrial (EC 2.3.1.9), encoded by ERG10.
- L_Tryptophan -> L_Formylkynurenine in the cytosol. L Tryptophanoxygen 2 3 oxidoreductase  decyclizing (EC 1.13.11.11, 1.13.11.52), encoded by BNA2.
- L_Formylkynurenine -> L_Kynurenine + Formate in the cytosol. N Formyl L kynurenine amidohydrolase (EC 3.5.1.9), encoded by BNA7.
- L_Kynurenine -> L_Alanine + Anthranilate in the cytosol. Kynureninase (EC 3.7.1.3), encoded by BNA5.
- 2_Oxoglutarate + L_Tryptophan <-> L_Glutamate + Indolepyruvate in the cytosol. Tryptophan transaminase (EC 2.6.1.27), encoded by ARO8 or ARO9.

Subsystem: Tryptophan metabolism